AGORA2 Staphylococcus epidermidis NIHLM037: Pyrimidine catabolism
Organism: Staphylococcus epidermidis NIHLM037
13 reactions and 14 genes.

1. ATP:2-deoxy-5-hydroxymethylcytidine-5-diphosphate phosphotransferase
   2-Deoxy-5-hydroxymethylcytidine-5-diphosphate + ATP <-> 2-Deoxy-5-hydroxymethylcytidine-5-triphosphate + ADP  (cytosol)
   Genes: ndk

2. dCTP aminohydrolase (dUMP-forming)
   dCTP + 2 H2O -> dUMP + Ammonium + Diphosphate  (cytosol)
   Genes: HMPREF9984_RS06230 or WP_002457741.1

3. Deoxycytidine Deaminase, EC 3.5.4.5
   Deoxycytidine + H2O + H+ -> Deoxyuridine + Ammonium  (cytosol)
   Genes: (WP_002457741.1 or HMPREF9984_RS06230) or HMPREF9984_RS08310

4. Dihydropyrimidinase (5, 6-Dihydrouracil), EC 3.5.2.2
   5,6-dihydrouracil + H2O -> N-carbamoyl-beta-alaninate + H+  (cytosol)
   Genes: HMPREF9984_RS08045

5. DUTP Diphosphatase, EC 3.6.1.-, 3.6.1.23, 3.6.1.9
   dUTP + H2O -> dUMP + H+ + Diphosphate  (cytosol)
   Genes: HMPREF9984_RS11315 or (HMPREF9984_RS10705 or WP_002445869.1)

6. 5, 6-Dihydrouracil:NAD+ Oxidoreductase, EC 1.3.1.1
   5,6-dihydrouracil + NAD+ -> H+ + NADH + uracil  (cytosol)
   Genes: WP_002499323.1 or HMPREF9984_RS09850

7. Pyrimidine-Nucleoside Phosphorylase (Uracil), EC 2.4.2.2, 2.4.2.3
   phosphate + Uridine <-> alpha-D-Ribose 1-phosphate + uracil  (cytosol)
   Genes: HMPREF9984_RS01965 or WP_002491189.1

8. pyrimidine nucleoside phosphorylase cytosine, EC 2.4.2.2
   cytosine + alpha-D-Ribose 1-phosphate <-> Cytidine + phosphate  (cytosol)
   Genes: WP_002491189.1 or HMPREF9984_RS01965

9. Cytidine Deaminase, EC 3.5.4.5
   Cytidine + H2O + H+ -> Ammonium + Uridine  (cytosol)
   Genes: (HMPREF9984_RS06230 or WP_002457741.1) or HMPREF9984_RS08310

10. 5, 6-Dihydrothymine:NAD+ Oxidoreductase, EC 1.3.1.1
   H+ + NADH + Thymine -> 5,6-dihydrothymine + NAD+  (cytosol)
   Genes: WP_002499323.1 or HMPREF9984_RS09850

11. Dihydropyrimidinase (Dihydrothymine), EC 3.5.2.2
   5,6-dihydrothymine + H2O -> 3-Ureidoisobutyrate + H+  (cytosol)
   Genes: HMPREF9984_RS08045

12. ATP:Deoxycitidine 5-Phosphotransferase, EC 2.7.1.74
   ATP + Deoxycytidine -> ADP + dCMP + H+  (cytosol)
   Genes: WP_002491461.1

13. dCMP deaminase irreversible
   dCMP + H2O + H+ -> dUMP + Ammonium  (cytosol)
   Genes: HMPREF9984_RS06115